One subsystem of 2702.333 (emmamglass/bacterialvaginosis_interactions), a genome-scale metabolic model of Gardnerella vaginalis: 3 reactions and 3 genes.
The model file names no subsystems; reactions are grouped by the subsystem or pathway that their identifiers have in BiGG, VMH, KEGG or MetaCyc, so a group may be only a fragment of its pathway.
Gene identifiers with a prefix, such as gva:HMPREF0424_0819, appear to be sequence matches in KEGG and can belong to other species.

reaction | equation | compartment | EC | gene rule | PMID
Valine--Pyruvate Aminotransferase | L-Valine + Pyruvate ⇌ 3-Methyl-2-oxobutanoate + L-Alanine | cytosol | 2.6.1.66 | gva:HMPREF0424_0819 or gva:HMPREF0424_1311 | -
Acetolactate Synthase | Pyruvate + H+ + 2-Oxobutyrate ⇌ CO2 + 2-Aceto-2-hydroxybutanoate | cytosol | 2.2.1.6 | gva:HMPREF0424_1043 | -
(S)-2-acetolactate pyruvate-lyase (carboxylating) | 2 Pyruvate + H+ → CO2 + (2S)-2-hydroxy-2-methyl-3-oxobutanoate | cytosol | 2.2.1.6, 4.1.3.18 | gva:HMPREF0424_1043 | -

Subsystem: Valine, leucine and isoleucine biosynthesis